# Cardiolipin Biosynthesis CL(16:0/20:0/20:0/i-20:0) (SMP0206920)

Organism: Homo sapiens
Category: Metabolic

## Summary
Cardiolipin (CL) is an important component of the inner mitochondrial membrane where it constitutes about 20% of the total lipid composition. It is essential for the optimal function of numerous enzymes that are involved in mitochondrial energy metabolism (Wikipedia). Cardiolipin biosynthesis occurs mainly in the mitochondria, but there also exists an alternative synthesis route for CDP-diacylglycerol that takes place in the endoplasmic reticulum. This second route may supplement this pathway. All membrane-localized enzymes are coloured dark green in the image. First, dihydroxyacetone phosphate (or glycerone phosphate) from glycolysis is used by the cytosolic enzyme glycerol-3-phosphate dehydrogenase [NAD(+)] to synthesize sn-glycerol 3-phosphate. Second, the mitochondrial outer membrane enzyme glycerol-3-phosphate acyltransferase esterifies an acyl-group to the sn-1 position of sn-glycerol 3-phosphate to form 1-acyl-sn-glycerol 3-phosphate (lysophosphatidic acid or LPA). Third, the enzyme 1-acyl-sn-glycerol-3-phosphate acyltransferase converts LPA into phosphatidic acid (PA or 1,2-diacyl-sn-glycerol 3-phosphate) by esterifying an acyl-group to the sn-2 position of the glycerol backbone. PA is then transferred to the inner mitochondrial membrane to continue cardiolipin synthesis. Fourth, magnesium-dependent phosphatidate cytidylyltransferase catalyzes the conversion of PA into CDP-diacylglycerol. Fifth, CDP-diacylglycerol--glycerol-3-phosphate 3-phosphatidyltransferase synthesizes phosphatidylglycerophosphate (PGP). Sixth, phosphatidylglycerophosphatase and protein-tyrosine phosphatase dephosphorylates PGP to form phosphatidylglycerol (PG). Last, cardiolipin synthase catalyzes the synthesis of cardiolipin by transferring a phosphatidyl group from a second CDP-diacylglycerol to PG. It requires a divalent metal cation cofactor.

## References
PMID 16678169, PMID 21173190, PMID 22409430, PMID 16460752, PMID 24549054, PMID 7772607, PMID 14702039, PMID 17974005